Propanoate metabolism - Halomonas sp. H5
KEGG pathway hphz00640
Organism: Halomonas sp. H5 (Prokaryotes > Bacteria > other Gammaproteobacteria > Halomonas)
Genes are placed on KEGG's reference pathway by orthology. The organism may not use every step.
Only part of this genome's gene assignments is listed here.
Class: Metabolism > Carbohydrate metabolism

## Reactions
- Propenoyl-CoA <=> 3-Hydroxypropionyl-CoA. 3-Hydroxypropionyl-CoA <=> Propenoyl-CoA + H2O (R03045, EC 4.2.1.17). Catalysed by 3-hydroxyacyl-CoA dehydrogenase / enoyl-CoA hydratase / 3-hydroxybutyryl-CoA epimerase / enoyl-CoA isomerase: fadB (ACQ1W9_07615).
- Oxaloacetate + Propanoyl-CoA <=> 2-Methylcitrate. 2-Methylcitrate + CoA <=> Propanoyl-CoA + Oxaloacetate + H2O (R00931, EC 2.3.3.5). Catalysed by 2-methylcitrate synthase: prpC (ACQ1W9_07490).
- 2-Methylcitrate => 2-Methyl-trans-aconitate. 2-Methylcitrate <=> 2-Methyl-trans-aconitate + H2O (R11263, EC 4.2.1.117). Catalysed by 2-methylcitrate dehydratase (2-methyl-trans-aconitate forming): acnD (ACQ1W9_07495).
- (Z)-But-2-ene-1,2,3-tricarboxylate <=> (2S,3R)-3-Hydroxybutane-1,2,3-tricarboxylate. (2S,3R)-3-Hydroxybutane-1,2,3-tricarboxylate <=> (Z)-But-2-ene-1,2,3-tricarboxylate + H2O (R04425, EC 4.2.1.99). Catalysed by aconitate hydratase 2 / 2-methylisocitrate dehydratase: acnB (ACQ1W9_09235).
- (2S,3R)-3-Hydroxybutane-1,2,3-tricarboxylate <=> Succinate. (2S,3R)-3-Hydroxybutane-1,2,3-tricarboxylate <=> Pyruvate + Succinate (R00409, EC 4.1.3.30). Catalysed by methylisocitrate lyase: prpB (ACQ1W9_07485).
- Propanoate <=> Propanoyl-CoA. Acetyl-CoA + Propanoate <=> Acetate + Propanoyl-CoA (R00928, EC 2.8.3.1). Catalysed by propionate CoA-transferase: ACQ1W9_02350.
- Acetyl-CoA => Malonyl-CoA. ATP + Acetyl-CoA + HCO3- <=> ADP + Orthophosphate + Malonyl-CoA (R00742, EC 6.4.1.2). Catalysed by acetyl-CoA carboxylase, biotin carboxylase subunit: accC (ACQ1W9_11020); acetyl-CoA carboxylase carboxyl transferase subunit beta: accD (ACQ1W9_08015).
- Succinate <=> Succinyl-CoA. ATP + Succinate + CoA <=> ADP + Orthophosphate + Succinyl-CoA (R00405, EC 6.2.1.5). Catalysed by succinyl-CoA synthetase alpha subunit: sucD (ACQ1W9_13810); succinyl-CoA synthetase beta subunit: sucC (ACQ1W9_13815).
- (S)-Lactate <=> Lactoyl-CoA. Lactoyl-CoA + Propanoate <=> (S)-Lactate + Propanoyl-CoA (R01449, EC 2.8.3.1). Catalysed by propionate CoA-transferase: ACQ1W9_02350.
